AGORA2 Porphyromonas uenonis 60 3: Pentose and glucuronate interconversions
Organism: Porphyromonas uenonis 60 3
4 reactions and 5 genes.
Reactions are grouped by the subsystem they have in other AGORA2 strains.

- L-arabinose <=> L-Ribulose in the cytoplasm. L-arabinose isomerase (EC 5.3.1.4), encoded by g.2611.peg.1063.
- L-Ribulose 5-phosphate <=> L-Xylulose 5-phosphate in the cytoplasm. L-ribulose-5-phosphate 3-epimerase, encoded by 596327.3.314_38.peg.
- H2O + 2 NAD+ + UDPglucose <=> 3 H+ + 2 NADH + UDP-D-glucuronate in the cytoplasm. UDPglucoseNAD+ oxidoreductase (EC 1.1.1.22), encoded by g.2611.peg.1648 or g.2611.peg.302.
- aldehydo-D-xylose <=> D-xylulose in the cytoplasm. xylose isomerase (EC 5.3.1.5), encoded by g.2611.peg.239.

Genes: g.2611.peg.1063, 596327.3.314_38.peg, g.2611.peg.1648, g.2611.peg.302, g.2611.peg.239